Complex alcohol metabolism in Saccharomyces cerevisiae S288C
Subsystem of The Consensus Genome-Scale Metabolic Model of Yeast (hongzhonglu/digital_cell_course), a genome-scale metabolic model of Saccharomyces cerevisiae S288C. It holds 13 reactions and 13 genes.

- (2R,3S)-3-isopropylmalate + S-adenosyl-L-methionine => 3-hydroxy-2-isopropyl-4-methoxy-4-oxobutanoate + S-adenosyl-L-homocysteine in the cytoplasm. 3-isopropylmalate 3-methyltransferase (EC 2.1.1.145), encoded by TMT1 [YER175C]. PMID 15147181.
- 3-methyl-2-oxobutanoate + H+ => CO2 + isobutyraldehyde in the cytoplasm. 3-methyl-2-oxobutanoate decarboxylase (EC 4.1.1.-, 4.1.1.1, 4.1.1.43, 4.1.1.74), encoded by PDC6 [YGR087C] or PDC1 [YLR044C] or PDC5 [YLR134W]. PMID 12902239.
- H+ + isobutyraldehyde + NADH => isobutanol + NAD in the cytoplasm. aldehyde dehydrogenase (isobutyl alcohol, NAD) (EC 1.1.1.-, 1.1.1.1, 1.1.1.284), encoded by ADH5 [YBR145W] or SFA1 [YDL168W] or ADH1 [YOL086C]. PMID 12702265.
- H+ + isobutyraldehyde + NADPH => isobutanol + NADP(+) in the cytoplasm. aldehyde dehydrogenase (isobutyl alcohol, NADP) (EC 1.1.1.2), encoded by ADH7 [YCR105W] or ADH6 [YMR318C]. PMID 11742541, 12423374.
- (S)-3-methyl-2-oxopentanoate + H+ => 2-methylbutanal + CO2 in the cytoplasm. 3-methyl-2-oxopentanoate decarboxylase (EC 4.1.1.-, 4.1.1.1, 4.1.1.43, 4.1.1.74), encoded by THI3 [YDL080C] or PDC6 [YGR087C] or PDC1 [YLR044C] or PDC5 [YLR134W]. PMID 12902239.
- 2-methylbutanal + H+ + NADH => 2-methylbutanol + NAD in the cytoplasm. aldehyde dehydrogenase (2-methylbutanol, NAD) (EC 1.1.1.-, 1.1.1.1, 1.1.1.284), encoded by ADH5 [YBR145W] or SFA1 [YDL168W] or ADH1 [YOL086C]. PMID 12702265.
- 2-methylbutanal + H+ + NADPH => 2-methylbutanol + NADP(+) in the cytoplasm. aldehyde dehydrogenase (2-methylbutanol, NADP) (EC 1.1.1.-, 1.1.1.2), encoded by ADH7 [YCR105W] or YPR1 [YDR368W] or ADH6 [YMR318C]. PMID 12210903, 12423374.
- 4-methyl-2-oxopentanoate + H+ => 3-methylbutanal + CO2 in the cytoplasm. 4-methyl-2-oxopentanoate decarboxylase (EC 4.1.1.-), encoded by THI3 [YDL080C]. PMID 12902239. MetaNetX ID curated (PR #220)
- 3-methylbutanal + H+ + NADH => isoamylol + NAD in the cytoplasm. aldehyde dehydrogenase (isoamyl alcohol, NAD) (EC 1.1.1.-, 1.1.1.1, 1.1.1.284), encoded by ADH5 [YBR145W] or SFA1 [YDL168W] or ADH1 [YOL086C]. PMID 12702265. MetaNetX ID curated (PR #220)
- 3-methylbutanal + H+ + NADPH => isoamylol + NADP(+) in the cytoplasm. aldehyde dehydrogenase (isoamyl alcohol, NADP) (EC 1.1.1.2), encoded by ADH7 [YCR105W] or ADH6 [YMR318C]. PMID 11742541, 12423374. MetaNetX ID curated (PR #220)
- 2-methylbutanal + H+ + NADH => 2-methylbutanol + NAD in the mitochondrion. aldehyde dehydrogenase (2-methylbutanol, NAD) (EC 1.1.1.1), encoded by ADH4 [YGL256W] or ADH3 [YMR083W]. PMID 12499363.
- 3-methylbutanal + H+ + NADH => isoamylol + NAD in the mitochondrion. aldehyde dehydrogenase (isoamyl alcohol, NAD) (EC 1.1.1.1), encoded by ADH4 [YGL256W] or ADH3 [YMR083W]. PMID 12499363. MetaNetX ID curated (PR #220)
- H+ + isobutyraldehyde + NADH => isobutanol + NAD in the mitochondrion. aldehyde dehydrogenase (isobutyl alcohol, NAD) (EC 1.1.1.1), encoded by ADH4 [YGL256W] or ADH3 [YMR083W]. PMID 12499363.